Purine catabolism in Acinetobacter sp WC 323
Subsystem of AGORA2 Acinetobacter sp WC 323, a genome-scale metabolic model of Acinetobacter sp WC 323, version 2.01. It holds 7 reactions and 9 genes.

1. 5aizc decarboxylase, EC 4.1.1.21
   5-amino-1-(5-phospho-D-ribosyl)imidazole-4-carboxylate + H+ -> 5-amino-1-(5-phospho-D-ribosyl)imidazole + CO2  (cytosol)
   Genes: (ACINWC323_RS18255 and ACINWC323_RS18260) or ACINWC323_RS18260 or ACINWC323_RS18255
   MetaNetX MNXR81638

2. Adenosine Deaminase, EC 3.5.4.4
   Adenosine + H2O + H+ -> Inosine + Ammonium  (cytosol)
   Genes: ACINWC323_RS04420
   Rhea 24411; KEGG R01560; MetaNetX MNXR95432

3. Allantoate amidinohydrolase, EC 3.5.3.4
   allantoate + H2O <-> (-)-Ureidoglycolate + Urea  (cytosol)
   Genes: ACINWC323_RS15100
   MetaNetX MNXR665

4. Guanine Deaminase, EC 3.5.4.3
   Guanine + H2O + H+ -> Ammonium + Xanthine  (cytosol)
   Genes: ACINWC323_RS18205
   Rhea 14668; KEGG R01676; MetaNetX MNXR100464

5. xanthine phosphoribosyltransferase, EC 2.4.2.22, 2.4.2.8
   5-Phospho-alpha-D-ribose 1-diphosphate + Xanthine -> Diphosphate + Xanthosine 5-phosphate  (cytosol)
   Genes: ACINWC323_RS18200 or ACINWC323_RS05645
   KEGG R02142; MetaNetX MNXR105243

6. 5-Nucleotidase (IMP), EC 3.1.3.5, 3.1.3.99
   H2O + IMP -> Inosine + phosphate  (cytosol)
   Genes: ACINWC323_RS09455
   Rhea 27721; KEGG R01126; MetaNetX MNXR102030

7. urate[c]:oxygen oxidoreductase, EC 1.7.3.3
   H2O + O2 + Urate -> 5-Hydroxyisourate + Hydrogen peroxide  (cytosol)
   Genes: ACINWC323_RS15130
   MetaNetX MNXR7357

Genes: ACINWC323_RS18255, ACINWC323_RS18260, ACINWC323_RS04420, ACINWC323_RS15100, ACINWC323_RS18205, ACINWC323_RS09455, ACINWC323_RS15130, ACINWC323_RS18200, ACINWC323_RS05645